Exchange and demand reactions in an organism or community that the file does not name
Subsystem of Actinobacillus_5 (cgj-tang/MAMBO_MCMC_run), a genome-scale metabolic model of an organism or community that the file does not name. It holds 117 reactions.

Boundary reactions, extracellular_0, both ways: met-L-ala-L; Ala-Leu; Thyminose; Mg; Gly-Cys; H+; L-methionine R-oxide; Choline; fe3; Citrate; Na+; L-Glutamate; Inosine; Phosphate; BET; Gly-Tyr; Sulfate; Spermidine; Dulcose; Mn2+; K+; Cys-Gly; ala-L-glu-L; L-Methionine; XAN; D-Glucose; gly-asp-L; D-Fructose; L-Malate; Glycerol-3-phosphate; Deoxyinosine; Salicin; H2S2O3; Glycine; Deoxyadenosine; Ala-His; Nicotinamide ribonucleotide; Gly-Leu; D-Ribose; L-Proline; ala-L-asp-L; Maltohexaose; D-Mannitol; Glycerol; (CH3)3N; H2O; (CH3)3NO; Sorbitol; Ala-Gln; L-Valine; ocdca; HYXN; L-Serine; Fe(III)dicitrate; PAN; Fe2+; Cytidine; Phenylpropanoate; Deoxyguanosine; 2-Oxoglutarate; Cl-; gly-glu-L; Formate; GLUM; Zn2+; Uridine; PPi; Thymidine; Gly-Gln; L-Isoleucine; gly-asn-L; Cd2+; Amylotriose; L-Methionine S-oxide; Hg2+; L-Arginine; L-Lactate; Palmitate; L-alanylglycine; N-Acetyl-D-glucosamine; Deoxyuridine; Galactose; L-Tryptophan; Gly-Met; Uracil; Ornithine; Xylose; Cu2+; Pb; Adenosine; Co2+; TRHL; D-Mannose; Sucrose; Maltose; Gly-Phe; Thiamin; Urea; Putrescine; ala-L-Thr-L; Myristic acid; D-Methionine; gly-pro-L; Ursin; L-Tyrosine; L-Leucine; Deoxycytidine; CO2; O2; Menaquinone 7; Ca2+; Riboflavin; L-Lysine; Folate.
Boundary reactions, cytosol_0, both ways: 4-5-dihydroxy-2-3-pentanedione; glycogen(n-1); Biomass.